Quek2008 - Genome-scale metabolic network of Mus musculus (ankueken/concordant_complexes): Limonene and pinene degradation
Organism: an organism or community that the file does not name
21 reactions.
The model file names no subsystems; reactions are grouped by the subsystem or pathway that their identifiers have in BiGG, VMH, KEGG or MetaCyc, so a group may be only a fragment of its pathway.

- H2O_mt [cytosol] + NAD+_mt [mitochondria] + Perillyl aldehyde_mt [mitochondria] → NADH_mt [cytosol] + H+_mt [cytosol] + Perillic acid_mt [mitochondria]. Aldehyde:NAD+ oxidoreductase, no gene assigned.
- H2O + Perillyl aldehyde → NADH + H+ + Perillic acid in the cytosol. Aldehyde:NAD+ oxidoreductase, no gene assigned.
- ATP + Perillic acid → H2O + ADP + Perillyl-CoA in the cytosol. perillic acid:CoA ligase (ADP-forming), no gene assigned.
- ATP + Perillic acid → H2O + Pyrophosphate + AMP + Perillyl-CoA in the cytosol. perillic acid:CoA ligase (AMP-forming), no gene assigned.
- Acceptor + 2-Hydroxy-4-isopropenylcyclohexane-1-carboxyl-CoA → Reduced acceptor + 4-Isopropenyl-2-oxy-cyclohexanecarboxyl-CoA in the cytosol. rxn07103, no gene assigned.
- ATP + (3R)-3-Isopropenyl-6-oxoheptanoate → H2O + ADP + (3R)-3-Isopropenyl-6-oxoheptanoyl-CoA in the cytosol. (3R)-3-isopropenyl-6-oxoheptanoate:CoA ligase (ADP-forming), no gene assigned.
- (3S)-3-Isopropenyl-6-oxoheptanoate → (3S)-3-Isopropenyl-6-oxoheptanoyl-CoA in the cytosol. rxn04263, no gene assigned.
- Oxygen + Acceptor + Myrtenol → 2 H2O + Reduced acceptor + Myrtenal in the cytosol. Myrtenol dehydrogenase, no gene assigned.
- Pinocarveol → H+ + Pinocarvone in the cytosol. Pinocarveol dehydrogenase, no gene assigned.
- ATP + cis-2-Methyl-5-isopropylhexa-2,5-dienoic acid → AMP + cis-2-Methyl-5-isopropylhexa-2,5-dienoyl-CoA in the cytosol. cis-2-Methyl-5-isopropylhexa-2,5-dienoate-CoA ligase, no gene assigned.
- H2O + cis-2-Methyl-5-isopropylhexa-2,5-dienoyl-CoA → 3-Hydroxy-2,6-dimethyl-5-methylene-heptanoyl-CoA in the cytosol. cis-2-Methyl-5-isopropylhexa-2,5-dienoyl-CoA hydro-lyase, no gene assigned.
- 3-Hydroxy-2,6-dimethyl-5-methylene-heptanoyl-CoA → NADH + H+ + 2,6-Dimethyl-5-methylene-3-oxo-heptanoyl-CoA in the cytosol. 3-Hydroxy-2,6-dimethyl-5-methylene-heptanoyl-CoA dehydrogenase, no gene assigned.
- 2,6-Dimethyl-5-methylene-3-oxo-heptanoyl-CoA → Propanoyl-CoA + 3-Isopropylbut-3-enoyl-CoA in the cytosol. 2,6-Dimethyl-5-methylene-3-oxo-heptanoyl-CoA C-acetyltransferase, no gene assigned.
- H2O + 3-Isopropylbut-3-enoyl-CoA → 3-Isopropylbut-3-enoic acid in the cytosol. 3-Isopropylbut-3-enoyl-CoA thioesterase, no gene assigned.
- ATP + trans-2-Methyl-5-isopropylhexa-2,5-dienoic acid → AMP + trans-2-Methyl-5-isopropylhexa-2,5-dienoyl-CoA in the cytosol. trans-2-Methyl-5-isopropylhexa-2,5-dienoate-CoA ligase, no gene assigned.
- H2O + trans-2-Methyl-5-isopropylhexa-2,5-dienoyl-CoA → 3-Hydroxy-2,6-dimethyl-5-methylene-heptanoyl-CoA in the cytosol. trans-2-Methyl-5-isopropylhexa-2,5-dienoyl-CoA hydro-lyase, no gene assigned.
- H2O_mt [cytosol] + cis-2-Methyl-5-isopropylhexa-2,5-dienoyl-CoA_mt [mitochondria] → 3-Hydroxy-2,6-dimethyl-5-methylene-heptanoyl-CoA_mt [mitochondria]. cis-2-Methyl-5-isopropylhexa-2,5-dienoyl-CoA hydro-lyase, no gene assigned.
- H2O_mt [cytosol] + trans-2-Methyl-5-isopropylhexa-2,5-dienoyl-CoA_mt [mitochondria] → 3-Hydroxy-2,6-dimethyl-5-methylene-heptanoyl-CoA_mt [mitochondria]. trans-2-Methyl-5-isopropylhexa-2,5-dienoyl-CoA hydro-lyase, no gene assigned.
- ATP + (3R)-3-Isopropenyl-6-oxoheptanoate → H2O + Pyrophosphate + AMP + (3R)-3-Isopropenyl-6-oxoheptanoyl-CoA in the cytosol. (3R)-3-isopropenyl-6-oxoheptanoate:CoA ligase (AMP-forming), no gene assigned.
- CoA_mt + 2,6-Dimethyl-5-methylene-3-oxo-heptanoyl-CoA_mt → Propanoyl-CoA_mt + 3-Isopropylbut-3-enoyl-CoA_mt in the mitochondria. 2,6-Dimethyl-5-methylene-3-oxo-heptanoyl-CoA C-acetyltransferase, no gene assigned.
- H2O_mt [cytosol] + 3-Isopropylbut-3-enoyl-CoA_mt [mitochondria] → CoA_mt [mitochondria] + 3-Isopropylbut-3-enoic acid_mt [mitochondria]. 3-Isopropylbut-3-enoyl-CoA thioesterase, no gene assigned.